A KEGG organism pathway
Organism: Mannheimia haemolytica D153 (Prokaryotes > Bacteria > other Gammaproteobacteria > Mannheimia)
Genes are placed on KEGG's reference pathway by orthology. The organism may not use every step.

Reactions
- L-Methionine => S-Adenosyl-L-methionine. Orthophosphate + Diphosphate + S-Adenosyl-L-methionine <=> ATP + L-Methionine + H2O (R00177, EC 2.5.1.6). Catalysed by S-adenosylmethionine synthetase: F382_11625.
- 3-Dehydroshikimate => 3,5-Dehydroshikimate. 3-Dehydroshikimate + NADP+ <=> 3,5-Dehydroshikimate + NADPH + H+ (R12885, EC 1.1.1.25). Catalysed by shikimate dehydrogenase: F382_05025.

The pathway described above: Biosynthesis of various plant secondary metabolites - Mannheimia haemolytica D153
KEGG pathway mhae00999
Class: Metabolism > Biosynthesis of other secondary metabolites
